AGORA2 Streptococcus agalactiae MRI Z1 212: Ubiquinone and other terpenoid-quinone biosynthesis
Organism: Streptococcus agalactiae MRI Z1 212
20 reactions and 2 genes.

1. Chorismate pyruvate lyase (CHRPL), EC 4.1.3.40
   chorismate -> 4-hydroxybenzoate + Pyruvate  (cytosol)

2. Hydroxybenzoate octaprenyltransferase (HBZOPT), EC 2.5.1.39
   4-hydroxybenzoate + all-trans-Octaprenyl diphosphate -> 3-Octaprenyl-4-hydroxybenzoate + Diphosphate  (cytosol)

3. Octaprenyl-hydroxybenzoate decarboxylase (OPHBDC), EC 4.1.1.-
   3-Octaprenyl-4-hydroxybenzoate + H+ -> 2-Octaprenylphenol + CO2  (cytosol)

4. 2-Octaprenylphenol hydroxylase (anaerobic) (OPHHX3)
   2-Octaprenylphenol + 2 ATP + 3 H2O + NAD+ -> 2-Octaprenyl-6-hydroxyphenol + 2 ADP + 3 H+ + NADH + 2 phosphate  (cytosol)

5. 2-octaprenyl-6-hydroxyphenol methylase (OHPHM), EC 2.1.1.222, 2.1.1.64
   2-Octaprenyl-6-hydroxyphenol + S-Adenosyl-L-methionine -> 2-Octaprenyl-6-methoxyphenol + S-Adenosyl-L-homocysteine + H+  (cytosol)

6. 2-octaprenyl-6-methoxyphenol hydroxylase (anaerobic) (OMPHHX3), EC 1.14.13.-
   2-Octaprenyl-6-methoxyphenol + 2 ATP + 3 H2O + NAD+ -> 2-Octaprenyl-6-methoxy-1,4-benzoquinol + 2 ADP + 3 H+ + NADH + 2 phosphate  (cytosol)

7. 2-Octaprenyl-6-methoxy-benzoquinol methylase (OMBZLM), EC 2.1.1.201
   2-Octaprenyl-6-methoxy-1,4-benzoquinol + S-Adenosyl-L-methionine -> 2-Octaprenyl-3-methyl-6-methoxy- 1,4-benzoquinol + S-Adenosyl-L-homocysteine + H+  (cytosol)

8. 2-Octaprenyl-3-methyl-6-methoxy-1,4-benzoquinol hydroxylase (anaerobic) (OMMBLHX3), EC 1.14.13.-
   2-Octaprenyl-3-methyl-6-methoxy- 1,4-benzoquinol + 2 ATP + 3 H2O + NAD+ -> 2-Octaprenyl-3-methyl-5-hydroxy-6-methoxy-1,4-benzoquinol + 2 ADP + 3 H+ + NADH + 2 phosphate  (cytosol)

9. 3-Dimethylubiquinonol 3-methyltransferase (DMQMT), EC 2.1.1.64
   2-Octaprenyl-3-methyl-5-hydroxy-6-methoxy-1,4-benzoquinol + S-Adenosyl-L-methionine -> S-Adenosyl-L-homocysteine + H+ + Ubiquinol-8  (cytosol)

10. S-adenosylmethione:2-demthylmenaquinone methyltransferase (menaquinone 7), reversed (AMMQT7rev), EC 2.1.1.163
   S-Adenosyl-L-homocysteine + H+ + Menaquinone 7 -> 2-Demethylmenaquinone 7 + S-Adenosyl-L-methionine  (cytosol)

11. 1,4-dihydroxy-2-naphthoate polyprenyltransferase (DHNAOT7), EC 2.5.1.74
   2-Demethylmenaquinone 7 + CO2 + NADH + Diphosphate -> 1,4-Dihydroxy-2-naphthoate + all-trans-Heptaprenyl diphosphate + NAD+  (cytosol)

12. 1,4-dihydroxy-2-naphthoate octaprenyltransferase (EC 2.5.1.74) (DHNAOPT)
   1,4-Dihydroxy-2-naphthoate + Phytyl diphosphate <-> CO2 + Demethylphylloquinone + H+ + Diphosphate  (cytosol)
   Genes: QOR44_RS08485 [WP_000174552.1]

13. 1,4-dihydroxy-2-naphthoate octaprenyltransferase (DHNAOT)
   1,4-Dihydroxy-2-naphthoate + all-trans-Octaprenyl diphosphate -> 2-Demethylmenaquinone 8 + CO2 + H+ + Diphosphate  (cytosol)
   Genes: 1154875.3.1759.peg

14. S-adenosylmethione:2-demthylmenaquinone methyltransferase (menaquinone 8) (AMMQT8)
   2-Demethylmenaquinone 8 + S-Adenosyl-L-methionine -> S-Adenosyl-L-homocysteine + H+ + Menaquinone 8  (cytosol)

15. 1,4-dihydroxy-2-naphthoate octaprenyltransferase (DHNAOT4), EC 2.5.1.74
   1,4-Dihydroxy-2-naphthoate + H+ + all-trans-Octaprenyl diphosphate -> 2-Demethylmenaquinol 8 + CO2 + Diphosphate  (cytosol)
   Genes: QOR44_RS08485 [WP_000174552.1]

16. 2 succinyl 6 hydroxy 2 4 cyclohexadiene 1 carboxylate synthase (2S6HCC), EC 4.2.99.20, 2.2.1.9
   2-Oxoglutarate + H+ + Isochorismate <-> 2-Succinyl-6-hydroxy-2,4-cyclohexadiene-1-carboxylate + CO2 + Pyruvate  (cytosol)

17. O-succinylbenzoate-CoA synthase (SUCBZS), EC 4.2.1.-
   2-Succinyl-6-hydroxy-2,4-cyclohexadiene-1-carboxylate -> H2O + o-Succinylbenzoate  (cytosol)

18. o-succinylbenzoate-CoA ligase (SUCBZL), EC 6.2.1.26
   ATP + CoA + o-Succinylbenzoate -> AMP + Diphosphate + O-Succinylbenzoyl-CoA  (cytosol)

19. naphthoate synthase (NPHS), EC 4.1.3.36
   O-Succinylbenzoyl-CoA -> CoA + 1,4-Dihydroxy-2-naphthoate  (cytosol)

20. isochorismate synthase (ICHORS), EC 5.4.99.6
   chorismate <-> Isochorismate  (cytosol)

Genes: QOR44_RS08485, 1154875.3.1759.peg